Pyrimidine metabolism in Homo sapiens (part 2 of 2)
Subsystem of ecModel_batch (SysBioChalmers/EnzymeConstrained_humanModels), a genome-scale metabolic model of Homo sapiens. It holds 303 reactions and 59 genes.

- 1.9841e-05 prot_Q9NRF8 [extracellular] + pmet_HMR_4194 [cytosol] -> ADP [cytosol] + CTP [cytosol] + glutamate [cytosol] + 2 H+ [cytosol] + Pi [cytosol]. (No1), encoded by CTPS2.
- 1.9841e-05 prot_P17812 [extracellular] + pmet_HMR_4194 [cytosol] -> ADP [cytosol] + CTP [cytosol] + glutamate [cytosol] + 2 H+ [cytosol] + Pi [cytosol]. (No2), encoded by CTPS1.
- 1.0522e-06 prot_O00746 [extracellular] + pmet_HMR_4006_REV [cytosol] -> ADP [cytosol] + UTP [cytosol]. (reversible) (No2), encoded by NME4.
- 1.0522e-06 prot_Q9Y5B8 [extracellular] + pmet_HMR_4006_REV [cytosol] -> ADP [cytosol] + UTP [cytosol]. (reversible) (No3), encoded by NME7.
- 1.0522e-06 prot_O75414 [extracellular] + pmet_HMR_4006_REV [cytosol] -> ADP [cytosol] + UTP [cytosol]. (reversible) (No4), encoded by NME6.
- 1.0522e-06 prot_P15531 [extracellular] + pmet_HMR_4006_REV [cytosol] -> ADP [cytosol] + UTP [cytosol]. (reversible) (No5), encoded by NME1.
- 1.0522e-06 prot_P22392 [extracellular] + pmet_HMR_4006_REV [cytosol] -> ADP [cytosol] + UTP [cytosol]. (reversible) (No6), encoded by NME2.
- 2-deoxy-D-ribose-1-phosphate + H2O -> deoxyribose + Pi in the cytosol. HMR_8072, no gene assigned.
- ADP + CTP -> pmet_HMR_4030 in the mitochondria. (arm), encoded by NME1-NME2 or NME3 or NME4 or NME7 or NME6 or NME1 or NME2.
- 1.213e-06 prot_Q13232 [extracellular] + pmet_HMR_4030 [mitochondria] -> ATP [mitochondria] + CDP [mitochondria]. (No1), encoded by NME3.
- ATP + CDP -> pmet_HMR_4030_REV in the mitochondria. (reversible) (arm), encoded by NME1-NME2 or NME3 or NME4 or NME7 or NME6 or NME1 or NME2.
- 1.0522e-06 prot_Q13232 [extracellular] + pmet_HMR_4030_REV [mitochondria] -> ADP [mitochondria] + CTP [mitochondria]. (reversible) (No1), encoded by NME3.
- 1.0522e-06 prot_O00746 [extracellular] + pmet_HMR_4030_REV [mitochondria] -> ADP [mitochondria] + CTP [mitochondria]. (reversible) (No2), encoded by NME4.
- 1.0522e-06 prot_Q9Y5B8 [extracellular] + pmet_HMR_4030_REV [mitochondria] -> ADP [mitochondria] + CTP [mitochondria]. (reversible) (No3), encoded by NME7.
- 1.0522e-06 prot_O75414 [extracellular] + pmet_HMR_4030_REV [mitochondria] -> ADP [mitochondria] + CTP [mitochondria]. (reversible) (No4), encoded by NME6.
- 1.0522e-06 prot_P15531 [extracellular] + pmet_HMR_4030_REV [mitochondria] -> ADP [mitochondria] + CTP [mitochondria]. (reversible) (No5), encoded by NME1.
- 1.0522e-06 prot_P22392 [extracellular] + pmet_HMR_4030_REV [mitochondria] -> ADP [mitochondria] + CTP [mitochondria]. (reversible) (No6), encoded by NME2.
- 1.213e-06 prot_O00746 [extracellular] + pmet_HMR_4030 [mitochondria] -> ATP [mitochondria] + CDP [mitochondria]. (No2), encoded by NME4.
- 1.213e-06 prot_Q9Y5B8 [extracellular] + pmet_HMR_4030 [mitochondria] -> ATP [mitochondria] + CDP [mitochondria]. (No3), encoded by NME7.
- 1.213e-06 prot_O75414 [extracellular] + pmet_HMR_4030 [mitochondria] -> ATP [mitochondria] + CDP [mitochondria]. (No4), encoded by NME6.
- 1.213e-06 prot_P15531 [extracellular] + pmet_HMR_4030 [mitochondria] -> ATP [mitochondria] + CDP [mitochondria]. (No5), encoded by NME1.
- 1.213e-06 prot_P22392 [extracellular] + pmet_HMR_4030 [mitochondria] -> ATP [mitochondria] + CDP [mitochondria]. (No6), encoded by NME2.
- ADP + dCTP -> pmet_HMR_4670 in the cytosol. (arm), encoded by NME1-NME2 or NME3 or NME4 or NME7 or NME6 or NME1 or NME2.
- 1.9841e-07 prot_Q13232 [extracellular] + pmet_HMR_4670 [cytosol] -> ATP [cytosol] + dCDP [cytosol]. (No1), encoded by NME3.
- ADP [cytosol] + dCDP [cytosol] + 1.4775e-06 prot_P30085 [extracellular] -> ATP [cytosol] + dCMP [cytosol]. (No1), encoded by CMPK1.
- dCMP + H2O -> pmet_HMR_4510 in the cytosol. (arm), encoded by NT5C2 or NT5C3A or NT5C or NT5E or NT5C3B or RBAK.
- 9.6117e-07 prot_P49902 [extracellular] + pmet_HMR_4510 [cytosol] -> deoxycytidine [cytosol] + Pi [cytosol]. (No1), encoded by NT5C2.
- ATP [cytosol] + deoxycytidine [cytosol] + 0.00069444 prot_P27707 [extracellular] -> ADP [cytosol] + dCMP [cytosol] + H+ [cytosol]. (No1), encoded by DCK.
- ATP [cytosol] + dCMP [cytosol] + 3.8052e-06 prot_P30085 [extracellular] -> ADP [cytosol] + dCDP [cytosol]. (reversible) (No1), encoded by CMPK1.
- ATP + dCDP -> pmet_HMR_4670_REV in the cytosol. (reversible) (arm), encoded by NME1-NME2 or NME3 or NME4 or NME7 or NME6 or NME1 or NME2.
- 1.0522e-06 prot_Q13232 [extracellular] + pmet_HMR_4670_REV [cytosol] -> ADP [cytosol] + dCTP [cytosol]. (reversible) (No1), encoded by NME3.
- 1.0522e-06 prot_O00746 [extracellular] + pmet_HMR_4670_REV [cytosol] -> ADP [cytosol] + dCTP [cytosol]. (reversible) (No2), encoded by NME4.
- 1.0522e-06 prot_Q9Y5B8 [extracellular] + pmet_HMR_4670_REV [cytosol] -> ADP [cytosol] + dCTP [cytosol]. (reversible) (No3), encoded by NME7.
- 1.0522e-06 prot_O75414 [extracellular] + pmet_HMR_4670_REV [cytosol] -> ADP [cytosol] + dCTP [cytosol]. (reversible) (No4), encoded by NME6.
- 1.0522e-06 prot_P15531 [extracellular] + pmet_HMR_4670_REV [cytosol] -> ADP [cytosol] + dCTP [cytosol]. (reversible) (No5), encoded by NME1.
- 1.0522e-06 prot_P22392 [extracellular] + pmet_HMR_4670_REV [cytosol] -> ADP [cytosol] + dCTP [cytosol]. (reversible) (No6), encoded by NME2.
- deoxycytidine [cytosol] + H2O [cytosol] + 3.7639e-07 prot_P32320 [extracellular] -> deoxyuridine [cytosol] + NH3 [cytosol]. (No1), encoded by CDA.
- deoxyuridine [cytosol] + dGTP [cytosol] + 5.2411e-05 prot_P04183 [extracellular] -> dGDP [cytosol] + dUMP [cytosol] + H+ [cytosol]. (No1), encoded by TK1.
- dUMP [cytosol] + H2O [cytosol] + 2.8607e-07 prot_Q8TCD5 [extracellular] -> deoxyuridine [cytosol] + Pi [cytosol]. (No1), encoded by NT5C.
- 5,10-methylene-THF [cytosol] + dUMP [cytosol] + 5.787e-06 prot_P04818 [extracellular] -> dihydrofolate [cytosol] + dTMP [cytosol]. (No1), encoded by TYMS.
- dihydrofolate [cytosol] + dTMP [cytosol] + 5.787e-06 prot_P04818 [extracellular] -> 5,10-methylene-THF [cytosol] + dUMP [cytosol]. (reversible) (No1), encoded by TYMS.
- dTMP + H2O -> pmet_HMR_4056 in the cytosol. (arm), encoded by NT5C2 or NT5C3A or NT5C or NT5E or NT5C3B or RBAK.
- 9.6117e-07 prot_P49902 [extracellular] + pmet_HMR_4056 [cytosol] -> Pi [cytosol] + thymidine [cytosol]. (No1), encoded by NT5C2.
- Pi + thymidine -> pmet_HMR_4485_REV in the cytosol. (reversible) (arm), encoded by TYMP or PNP.
- 3.3875e-05 prot_P19971 [extracellular] + pmet_HMR_4485_REV [cytosol] -> 2-deoxy-D-ribose-1-phosphate [cytosol] + thymine [cytosol]. (reversible) (No1), encoded by TYMP.
- 2-deoxy-D-ribose-1-phosphate + thymine -> pmet_HMR_4485 in the cytosol. (arm), encoded by TYMP or PNP.
- 3.3875e-05 prot_P19971 [extracellular] + pmet_HMR_4485 [cytosol] -> Pi [cytosol] + thymidine [cytosol]. (No1), encoded by TYMP.
- 2.5253e-06 prot_P00491 [extracellular] + pmet_HMR_4485 [cytosol] -> Pi [cytosol] + thymidine [cytosol]. (No2), encoded by PNP.
- H+ [cytosol] + NADH [cytosol] + thymine [cytosol] + 0.00024958 prot_Q12882 [extracellular] -> dihydrothymine [cytosol] + NAD+ [cytosol]. (No1), encoded by DPYD.
- H+ [cytosol] + NADPH [cytosol] + thymine [cytosol] + 0.00024958 prot_Q12882 [extracellular] -> dihydrothymine [cytosol] + NADP+ [cytosol]. (No1), encoded by DPYD.
- 2.5253e-06 prot_P00491 [extracellular] + pmet_HMR_4485_REV [cytosol] -> 2-deoxy-D-ribose-1-phosphate [cytosol] + thymine [cytosol]. (reversible) (No2), encoded by PNP.
- 9.6117e-07 prot_Q9H0P0 [extracellular] + pmet_HMR_4056 [cytosol] -> Pi [cytosol] + thymidine [cytosol]. (No2), encoded by NT5C3A.
- 4.5687e-05 prot_Q8TCD5 [extracellular] + pmet_HMR_4056 [cytosol] -> Pi [cytosol] + thymidine [cytosol]. (No3), encoded by NT5C.
- 9.6117e-07 prot_P21589 [extracellular] + pmet_HMR_4056 [cytosol] -> Pi [cytosol] + thymidine [cytosol]. (No4), encoded by NT5E.
- 9.6117e-07 prot_Q969T7 [extracellular] + pmet_HMR_4056 [cytosol] -> Pi [cytosol] + thymidine [cytosol]. (No5), encoded by NT5C3B.
- 9.6117e-07 prot_Q9NYW8 [extracellular] + pmet_HMR_4056 [cytosol] -> Pi [cytosol] + thymidine [cytosol]. (No6), encoded by RBAK.
- ATP [cytosol] + dTMP [cytosol] + 9.2593e-05 prot_P23919 [extracellular] -> ADP [cytosol] + dTDP [cytosol]. (reversible) (No1), encoded by DTYMK.
- ADP [cytosol] + dTDP [cytosol] + 5.787e-05 prot_P23919 [extracellular] -> ATP [cytosol] + dTMP [cytosol]. (No1), encoded by DTYMK.
- dTDP [cytosol] + H+ [cytosol] + PEP [cytosol] + 2.3501e-07 prot_P14618 [extracellular] -> dTTP [cytosol] + pyruvate [cytosol]. (No1), encoded by PKM.
- dADP + dTTP -> pmet_HMR_6614 in the cytosol. (arm), encoded by NME1-NME2 or NME3 or NME4 or NME7 or NME6 or NME1 or NME2.
- 1.9841e-07 prot_Q13232 [extracellular] + pmet_HMR_6614 [cytosol] -> dATP [cytosol] + dTDP [cytosol]. (No1), encoded by NME3.
- dATP + dTDP -> pmet_HMR_6614_REV in the cytosol. (reversible) (arm), encoded by NME1-NME2 or NME3 or NME4 or NME7 or NME6 or NME1 or NME2.
- 2.0886e-05 prot_Q13232 [extracellular] + pmet_HMR_6614_REV [cytosol] -> dADP [cytosol] + dTTP [cytosol]. (reversible) (No1), encoded by NME3.
- ADP + dTTP -> pmet_HMR_4635 in the cytosol. (arm), encoded by NME1-NME2 or NME3 or NME4 or NME7 or NME6 or NME1 or NME2.
- 1.9841e-07 prot_Q13232 [extracellular] + pmet_HMR_4635 [cytosol] -> ATP [cytosol] + dTDP [cytosol]. (No1), encoded by NME3.
- ATP + dTDP -> pmet_HMR_4635_REV in the cytosol. (reversible) (arm), encoded by NME1-NME2 or NME3 or NME4 or NME7 or NME6 or NME1 or NME2.
- 2.0886e-05 prot_Q13232 [extracellular] + pmet_HMR_4635_REV [cytosol] -> ADP [cytosol] + dTTP [cytosol]. (reversible) (No1), encoded by NME3.
- dTTP [cytosol] + pyruvate [cytosol] + 2.3501e-07 prot_P14618 [extracellular] -> dTDP [cytosol] + H+ [cytosol] + PEP [cytosol]. (reversible) (No1), encoded by PKM.
- H+ [cytosol] + PEP [cytosol] + UDP [cytosol] + 2.3501e-07 prot_P14618 [extracellular] -> pyruvate [cytosol] + UTP [cytosol]. (No1), encoded by PKM.
- 2.0886e-05 prot_O00746 [extracellular] + pmet_HMR_4635_REV [cytosol] -> ADP [cytosol] + dTTP [cytosol]. (reversible) (No2), encoded by NME4.
- 2.0886e-05 prot_Q9Y5B8 [extracellular] + pmet_HMR_4635_REV [cytosol] -> ADP [cytosol] + dTTP [cytosol]. (reversible) (No3), encoded by NME7.
- 2.0886e-05 prot_O75414 [extracellular] + pmet_HMR_4635_REV [cytosol] -> ADP [cytosol] + dTTP [cytosol]. (reversible) (No4), encoded by NME6.
- 2.0886e-05 prot_P15531 [extracellular] + pmet_HMR_4635_REV [cytosol] -> ADP [cytosol] + dTTP [cytosol]. (reversible) (No5), encoded by NME1.
- 2.0886e-05 prot_P22392 [extracellular] + pmet_HMR_4635_REV [cytosol] -> ADP [cytosol] + dTTP [cytosol]. (reversible) (No6), encoded by NME2.
- 1.9841e-07 prot_O00746 [extracellular] + pmet_HMR_4635 [cytosol] -> ATP [cytosol] + dTDP [cytosol]. (No2), encoded by NME4.
- 1.9841e-07 prot_Q9Y5B8 [extracellular] + pmet_HMR_4635 [cytosol] -> ATP [cytosol] + dTDP [cytosol]. (No3), encoded by NME7.
- 1.9841e-07 prot_O75414 [extracellular] + pmet_HMR_4635 [cytosol] -> ATP [cytosol] + dTDP [cytosol]. (No4), encoded by NME6.
- 1.9841e-07 prot_P15531 [extracellular] + pmet_HMR_4635 [cytosol] -> ATP [cytosol] + dTDP [cytosol]. (No5), encoded by NME1.
- 1.9841e-07 prot_P22392 [extracellular] + pmet_HMR_4635 [cytosol] -> ATP [cytosol] + dTDP [cytosol]. (No6), encoded by NME2.
- 2.0886e-05 prot_O00746 [extracellular] + pmet_HMR_6614_REV [cytosol] -> dADP [cytosol] + dTTP [cytosol]. (reversible) (No2), encoded by NME4.
- 2.0886e-05 prot_Q9Y5B8 [extracellular] + pmet_HMR_6614_REV [cytosol] -> dADP [cytosol] + dTTP [cytosol]. (reversible) (No3), encoded by NME7.
- 2.0886e-05 prot_O75414 [extracellular] + pmet_HMR_6614_REV [cytosol] -> dADP [cytosol] + dTTP [cytosol]. (reversible) (No4), encoded by NME6.
- 2.0886e-05 prot_P15531 [extracellular] + pmet_HMR_6614_REV [cytosol] -> dADP [cytosol] + dTTP [cytosol]. (reversible) (No5), encoded by NME1.
- 2.0886e-05 prot_P22392 [extracellular] + pmet_HMR_6614_REV [cytosol] -> dADP [cytosol] + dTTP [cytosol]. (reversible) (No6), encoded by NME2.
- 1.9841e-07 prot_O00746 [extracellular] + pmet_HMR_6614 [cytosol] -> dATP [cytosol] + dTDP [cytosol]. (No2), encoded by NME4.
- 1.9841e-07 prot_Q9Y5B8 [extracellular] + pmet_HMR_6614 [cytosol] -> dATP [cytosol] + dTDP [cytosol]. (No3), encoded by NME7.
- 1.9841e-07 prot_O75414 [extracellular] + pmet_HMR_6614 [cytosol] -> dATP [cytosol] + dTDP [cytosol]. (No4), encoded by NME6.
- 1.9841e-07 prot_P15531 [extracellular] + pmet_HMR_6614 [cytosol] -> dATP [cytosol] + dTDP [cytosol]. (No5), encoded by NME1.
- 1.9841e-07 prot_P22392 [extracellular] + pmet_HMR_6614 [cytosol] -> dATP [cytosol] + dTDP [cytosol]. (No6), encoded by NME2.
- 9.6117e-07 prot_Q9H0P0 [extracellular] + pmet_HMR_4510 [cytosol] -> deoxycytidine [cytosol] + Pi [cytosol]. (No2), encoded by NT5C3A.
- 2.8607e-07 prot_Q8TCD5 [extracellular] + pmet_HMR_4510 [cytosol] -> deoxycytidine [cytosol] + Pi [cytosol]. (No3), encoded by NT5C.
- 9.6117e-07 prot_P21589 [extracellular] + pmet_HMR_4510 [cytosol] -> deoxycytidine [cytosol] + Pi [cytosol]. (No4), encoded by NT5E.
- 9.6117e-07 prot_Q969T7 [extracellular] + pmet_HMR_4510 [cytosol] -> deoxycytidine [cytosol] + Pi [cytosol]. (No5), encoded by NT5C3B.
- 2.8607e-07 prot_Q9NYW8 [extracellular] + pmet_HMR_4510 [cytosol] -> deoxycytidine [cytosol] + Pi [cytosol]. (No6), encoded by RBAK.
- 1.9841e-07 prot_O00746 [extracellular] + pmet_HMR_4670 [cytosol] -> ATP [cytosol] + dCDP [cytosol]. (No2), encoded by NME4.
- 1.9841e-07 prot_Q9Y5B8 [extracellular] + pmet_HMR_4670 [cytosol] -> ATP [cytosol] + dCDP [cytosol]. (No3), encoded by NME7.
- 1.9841e-07 prot_O75414 [extracellular] + pmet_HMR_4670 [cytosol] -> ATP [cytosol] + dCDP [cytosol]. (No4), encoded by NME6.
- 1.9841e-07 prot_P15531 [extracellular] + pmet_HMR_4670 [cytosol] -> ATP [cytosol] + dCDP [cytosol]. (No5), encoded by NME1.
- 1.9841e-07 prot_P22392 [extracellular] + pmet_HMR_4670 [cytosol] -> ATP [cytosol] + dCDP [cytosol]. (No6), encoded by NME2.
- dADP + dTTP -> pmet_HMR_6615 in the mitochondria. (arm), encoded by NME1-NME2 or NME3 or NME4 or NME7 or NME6 or NME1 or NME2.
- 1.9841e-07 prot_Q13232 [extracellular] + pmet_HMR_6615 [mitochondria] -> dATP [mitochondria] + dTDP [mitochondria]. (No1), encoded by NME3.
- dATP + dTDP -> pmet_HMR_6615_REV in the mitochondria. (reversible) (arm), encoded by NME1-NME2 or NME3 or NME4 or NME7 or NME6 or NME1 or NME2.
- 2.0886e-05 prot_Q13232 [extracellular] + pmet_HMR_6615_REV [mitochondria] -> dADP [mitochondria] + dTTP [mitochondria]. (reversible) (No1), encoded by NME3.
- dADP [mitochondria] + dTDP [mitochondria] + 5.787e-05 prot_P23919 [extracellular] -> dATP [mitochondria] + dTMP [mitochondria]. (No1), encoded by DTYMK.
- dATP [mitochondria] + dTMP [mitochondria] + 9.2593e-05 prot_P23919 [extracellular] -> dADP [mitochondria] + dTDP [mitochondria]. (reversible) (No1), encoded by DTYMK.
- dTMP + H2O -> pmet_HMR_4484 in the mitochondria. (arm), encoded by NT5C2 or NT5C3A or NT5C or NT5E or NT5C3B or RBAK.
- 9.6117e-07 prot_P49902 [extracellular] + pmet_HMR_4484 [mitochondria] -> Pi [mitochondria] + thymidine [mitochondria]. (No1), encoded by NT5C2.
- 9.6117e-07 prot_Q9H0P0 [extracellular] + pmet_HMR_4484 [mitochondria] -> Pi [mitochondria] + thymidine [mitochondria]. (No2), encoded by NT5C3A.
- 4.5687e-05 prot_Q8TCD5 [extracellular] + pmet_HMR_4484 [mitochondria] -> Pi [mitochondria] + thymidine [mitochondria]. (No3), encoded by NT5C.
- 9.6117e-07 prot_P21589 [extracellular] + pmet_HMR_4484 [mitochondria] -> Pi [mitochondria] + thymidine [mitochondria]. (No4), encoded by NT5E.
- 9.6117e-07 prot_Q969T7 [extracellular] + pmet_HMR_4484 [mitochondria] -> Pi [mitochondria] + thymidine [mitochondria]. (No5), encoded by NT5C3B.
- 9.6117e-07 prot_Q9NYW8 [extracellular] + pmet_HMR_4484 [mitochondria] -> Pi [mitochondria] + thymidine [mitochondria]. (No6), encoded by RBAK.
- ATP [mitochondria] + dTMP [mitochondria] + 9.2593e-05 prot_P23919 [extracellular] -> ADP [mitochondria] + dTDP [mitochondria]. DTMP Kinase in Mitochondria (No1), encoded by DTYMK.
- 2.0886e-05 prot_O00746 [extracellular] + pmet_HMR_6615_REV [mitochondria] -> dADP [mitochondria] + dTTP [mitochondria]. (reversible) (No2), encoded by NME4.
- 2.0886e-05 prot_Q9Y5B8 [extracellular] + pmet_HMR_6615_REV [mitochondria] -> dADP [mitochondria] + dTTP [mitochondria]. (reversible) (No3), encoded by NME7.
- 2.0886e-05 prot_O75414 [extracellular] + pmet_HMR_6615_REV [mitochondria] -> dADP [mitochondria] + dTTP [mitochondria]. (reversible) (No4), encoded by NME6.
- 2.0886e-05 prot_P15531 [extracellular] + pmet_HMR_6615_REV [mitochondria] -> dADP [mitochondria] + dTTP [mitochondria]. (reversible) (No5), encoded by NME1.
- 2.0886e-05 prot_P22392 [extracellular] + pmet_HMR_6615_REV [mitochondria] -> dADP [mitochondria] + dTTP [mitochondria]. (reversible) (No6), encoded by NME2.
- 1.9841e-07 prot_O00746 [extracellular] + pmet_HMR_6615 [mitochondria] -> dATP [mitochondria] + dTDP [mitochondria]. (No2), encoded by NME4.
- 1.9841e-07 prot_Q9Y5B8 [extracellular] + pmet_HMR_6615 [mitochondria] -> dATP [mitochondria] + dTDP [mitochondria]. (No3), encoded by NME7.
- 1.9841e-07 prot_O75414 [extracellular] + pmet_HMR_6615 [mitochondria] -> dATP [mitochondria] + dTDP [mitochondria]. (No4), encoded by NME6.
- 1.9841e-07 prot_P15531 [extracellular] + pmet_HMR_6615 [mitochondria] -> dATP [mitochondria] + dTDP [mitochondria]. (No5), encoded by NME1.
- 1.9841e-07 prot_P22392 [extracellular] + pmet_HMR_6615 [mitochondria] -> dATP [mitochondria] + dTDP [mitochondria]. (No6), encoded by NME2.
- dADP + dTTP -> pmet_HMR_6616 in the nucleus. (arm), encoded by NME1-NME2 or NME3 or NME4 or NME7 or NME6 or NME1 or NME2.
- 1.9841e-07 prot_Q13232 [extracellular] + pmet_HMR_6616 [nucleus] -> dATP [nucleus] + dTDP [nucleus]. (No1), encoded by NME3.
- dATP + dTDP -> pmet_HMR_6616_REV in the nucleus. (reversible) (arm), encoded by NME1-NME2 or NME3 or NME4 or NME7 or NME6 or NME1 or NME2.
- 2.0886e-05 prot_Q13232 [extracellular] + pmet_HMR_6616_REV [nucleus] -> dADP [nucleus] + dTTP [nucleus]. (reversible) (No1), encoded by NME3.
- 2.0886e-05 prot_O00746 [extracellular] + pmet_HMR_6616_REV [nucleus] -> dADP [nucleus] + dTTP [nucleus]. (reversible) (No2), encoded by NME4.
- 2.0886e-05 prot_Q9Y5B8 [extracellular] + pmet_HMR_6616_REV [nucleus] -> dADP [nucleus] + dTTP [nucleus]. (reversible) (No3), encoded by NME7.
- 2.0886e-05 prot_O75414 [extracellular] + pmet_HMR_6616_REV [nucleus] -> dADP [nucleus] + dTTP [nucleus]. (reversible) (No4), encoded by NME6.
- 2.0886e-05 prot_P15531 [extracellular] + pmet_HMR_6616_REV [nucleus] -> dADP [nucleus] + dTTP [nucleus]. (reversible) (No5), encoded by NME1.
- 2.0886e-05 prot_P22392 [extracellular] + pmet_HMR_6616_REV [nucleus] -> dADP [nucleus] + dTTP [nucleus]. (reversible) (No6), encoded by NME2.
- 1.9841e-07 prot_O00746 [extracellular] + pmet_HMR_6616 [nucleus] -> dATP [nucleus] + dTDP [nucleus]. (No2), encoded by NME4.
- 1.9841e-07 prot_Q9Y5B8 [extracellular] + pmet_HMR_6616 [nucleus] -> dATP [nucleus] + dTDP [nucleus]. (No3), encoded by NME7.
- 1.9841e-07 prot_O75414 [extracellular] + pmet_HMR_6616 [nucleus] -> dATP [nucleus] + dTDP [nucleus]. (No4), encoded by NME6.
- 1.9841e-07 prot_P15531 [extracellular] + pmet_HMR_6616 [nucleus] -> dATP [nucleus] + dTDP [nucleus]. (No5), encoded by NME1.
- 1.9841e-07 prot_P22392 [extracellular] + pmet_HMR_6616 [nucleus] -> dATP [nucleus] + dTDP [nucleus]. (No6), encoded by NME2.
- H2O + dGTP + 4.2735e-07 prot_Q9BY32 -> H+ + PPi + dGMP in the extracellular. 2-Deoxyguanosine 5-Triphosphate Pyrophosphohydrolase (No1), encoded by ITPA.
- H+ + PPi + dGMP + 4.2735e-07 prot_Q9BY32 -> H2O + dGTP in the extracellular. 2-Deoxyguanosine 5-Triphosphate Pyrophosphohydrolase (reversible) (No1), encoded by ITPA.
- H2O + dTDP -> pmet_r0494 in the extracellular. DTDP Diphosphohydrolase (arm), encoded by ENTPD1 or ENTPD3.
- 2.0949e-07 prot_P49961 + pmet_r0494 -> H+ + Pi + dTMP in the extracellular. DTDP Diphosphohydrolase (No1), encoded by ENTPD1.
- H+ + Pi + dTMP -> pmet_r0494_REV in the extracellular. DTDP Diphosphohydrolase (reversible) (arm), encoded by ENTPD1 or ENTPD3.
- 2.0949e-07 prot_P49961 + pmet_r0494_REV -> H2O + dTDP in the extracellular. DTDP Diphosphohydrolase (reversible) (No1), encoded by ENTPD1.
- H+ + Pi + dTDP -> pmet_r0497_REV in the extracellular. DTTP Nucleotidohydrolase (reversible) (arm), encoded by ENTPD1 or ENTPD3.
- 2.0949e-07 prot_P49961 + pmet_r0497_REV -> H2O + dTTP in the extracellular. DTTP Nucleotidohydrolase (reversible) (No1), encoded by ENTPD1.
- H2O + dTTP -> pmet_r0497 in the extracellular. DTTP Nucleotidohydrolase (arm), encoded by ENTPD1 or ENTPD3.
- 9.7775e-08 prot_P49961 + pmet_r0497 -> H+ + Pi + dTDP in the extracellular. DTTP Nucleotidohydrolase (No1), encoded by ENTPD1.
- 9.7775e-08 prot_O75355 + pmet_r0497 -> H+ + Pi + dTDP in the extracellular. DTTP Nucleotidohydrolase (No2), encoded by ENTPD3.
- 2.0949e-07 prot_O75355 + pmet_r0497_REV -> H2O + dTTP in the extracellular. DTTP Nucleotidohydrolase (reversible) (No2), encoded by ENTPD3.
- 2.0949e-07 prot_O75355 + pmet_r0494_REV -> H2O + dTDP in the extracellular. DTDP Diphosphohydrolase (reversible) (No2), encoded by ENTPD3.
- 2.0949e-07 prot_O75355 + pmet_r0494 -> H+ + Pi + dTMP in the extracellular. DTDP Diphosphohydrolase (No2), encoded by ENTPD3.